One subsystem of Model Exported from COBRA Toolbox (emilpaulitz/PCM), a genome-scale metabolic model of an organism or community that the file does not name: 23 reactions and 40 genes.

reaction | equation | compartment | EC | gene rule | PMID
Phosphoglucomutase | beta-D-glucose 6-phosphate <-> Glucose 1-phosphate | chloroplast | 5.4.2.2 | LOC117838479 or lcl_NC_048271.1_prot_XP_034573833.1_1243 | -
alpha-D-glucose 1,6-phosphomutase | 2 H+, proton + Glucose 1-phosphate <-> D-Glucose 6-phosphate | chloroplast | 5.4.2.2 | LOC117838479 | -
D-glucose-6-phosphate aldose-ketose-isomerase | D-Glucose 6-phosphate <-> D-Fructose 6-phosphate | chloroplast | 5.3.1.9 | LOC117843611 or lcl_NC_048264.1_prot_XP_034580152.1_2732 | -
UDP-glucose:D-fructose-6-phosphate 2-alpha-D-glucosyltransferase | UDP-Glucose + D-Fructose 6-phosphate -> Uridine diphosphate + H+, proton + Sucrose 6'-phosphate | chloroplast | 2.4.1.14 | Potri.018G124700 or Potri.018G025100 or Potri.006G064300 or Potri.017G057800 or Potri.013G095500 or Potri.001G317600 | -
G1P adenylyltransferase | Adenosine 5-triphosphate + H+, proton + Glucose 1-phosphate -> Diphosphate, Pyrophosphate + ADP-Glucose | chloroplast | 2.7.7.27 | (At1g05610 and At1g27680) or (At1g05610 and At2g21590) or (At1g05610 and At4g39210) or (At1g05610 and At5g19220) or (At1g27680 and (lcl_NC_048264.1_prot_XP_034582296.1_1949 or lcl_NC_048268.1_prot_XP_034599622.1_1394)) or (At2g21590 and (lcl_NC_048264.1_prot_XP_034582296.1_1949 or lcl_NC_048268.1_prot_XP_034599622.1_1394)) or (At4g39210 and (lcl_NC_048264.1_prot_XP_034582296.1_1949 or lcl_NC_048268.1_prot_XP_034599622.1_1394)) or (At5g19220 and (lcl_NC_048264.1_prot_XP_034582296.1_1949 or lcl_NC_048268.1_prot_XP_034599622.1_1394)) | -
starch synthase | H2O, water + ADP-Glucose -> Adenosine 5-diphosphate + H+, proton + Starch, X+1 glucose units | chloroplast | 2.4.1.21 | LOC117837881 or LOC117838981 or LOC117851816 or LOC117852547 or LOC117863422 | -
ATP:D-fructose 6-phosphotransferase | Adenosine 5-triphosphate + H+, proton + D-Fructose -> Adenosine 5-diphosphate + D-Fructose 6-phosphate | chloroplast | 2.7.1.1, 2.7.1.4 | LOC117853823 | -
UDP-glucose:glycogen 4-alpha-D-glucosyltransferase | UDP-Glucose + Starch, X+1 glucose units -> Uridine diphosphate + H+, proton + Starch, X+2 glucose units | chloroplast | 2.4.1.242 | LOC117844562 or LOC117853299 | -
NDP-glucose:1,4-alpha-D-glucan 4-alpha-D-glucosyltransferase | Starch, X+1 glucose units + NDP-glucose <-> NDP + Starch, X+2 glucose units | chloroplast | 2.4.1.242 | LOC117844562 or LOC117853299 | -
NDP-glucose:1,4-alpha-D-glucan 4-alpha-D-glucosyltransferase | NDP-glucose + Starch, X+2 glucose units <-> NDP + Starch, X+3 glucose units | chloroplast | 2.4.1.242 | LOC117844562 or LOC117853299 | -
amylase | H2O, water + Starch, X+3 glucose units -> Maltose + Starch, X+1 glucose units | chloroplast | 3.2.1.1, 3.2.1.2 | (At1g69830 and At2g32290) or (At1g69830 and At3g23920) or (At1g69830 and At4g00490) or (At1g69830 and At4g15210) or (At1g69830 and At4g17090) or (At1g69830 and At5g18670) | -
disproportionating enzyme | Maltose + Starch, X+1 glucose units -> Glucose + Starch, X+2 glucose units | chloroplast | 2.4.1.25 | LOC117845412 or LOC117853299 | -
starch synthase | ADP-Glucose + Starch, X+2 glucose units -> Adenosine 5-diphosphate + H+, proton + Starch, X+3 glucose units | chloroplast | 2.4.1.21 | LOC117837881 or LOC117838981 or LOC117851816 or LOC117852547 or LOC117863422 | -
disproportionating enzyme | 2 Starch, X+3 glucose units -> Glucose + Starch, X+5 glucose units | chloroplast | 2.4.1.25 | LOC117845412 or LOC117853299 | -
amylase | H2O, water + Starch, X+5 glucose units -> Maltose + Starch, X+3 glucose units | chloroplast | 3.2.1.1, 3.2.1.2 | (At1g69830 and At2g32290) or (At1g69830 and At3g23920) or (At1g69830 and At4g00490) or (At1g69830 and At4g15210) or (At1g69830 and At4g17090) or (At1g69830 and At5g18670) | -
disproportionating enzyme | Maltose + Starch, X+2 glucose units -> Glucose + Starch, X+3 glucose units | chloroplast | 2.4.1.25 | LOC117845412 or LOC117853299 | -
1,4-alpha-D-Glucan:orthophosphate alpha-D-glucosyltransferase | Orthophosphate + Starch, X+3 glucose units <-> Glucose 1-phosphate + Starch, X+2 glucose units | chloroplast | 3.2.1.1, 2.4.1.1 | LOC117837638 or LOC117857080 | -
(starch) phosphorylase | Orthophosphate + Starch, X+2 glucose units -> Glucose 1-phosphate + Starch, X+1 glucose units | chloroplast | 3.2.1.1, 2.4.1.1 | At1g69830 and At3g46970 | -
starch synthase | ADP-Glucose + Starch, X+1 glucose units -> Adenosine 5-diphosphate + H+, proton + Starch, X+2 glucose units | chloroplast | 2.4.1.21 | LOC117837881 or LOC117838981 or LOC117851816 or LOC117852547 or LOC117863422 | -
UDP-glucose:glycogen 4-alpha-D-glucosyltransferase | UDP-Glucose + Starch, X+2 glucose units -> Uridine diphosphate + H+, proton + Starch, X+3 glucose units | chloroplast | 2.4.1.242 | LOC117844562 or LOC117853299 | -
sucrose-6F-phosphate phosphohydrolase | H2O, water + Sucrose 6'-phosphate -> Orthophosphate + 2 H+, proton + Sucrose | chloroplast | 3.1.3.24 | Potri.006G199800 or Potri.008G013300 or Potri.016G066100 | -
sucrose glucohydrolase | H2O, water + Sucrose -> Glucose + D-Fructose | chloroplast | 3.2.1.10, 3.2.1.20, 3.2.1.26, 3.2.1.48 | LOC117857440 | -
sucrose 6-phosphate fructohydrolase | H2O, water + Sucrose 6-phosphate -> D-Glucose 6-phosphate + D-Fructose | chloroplast | 3.2.1.26 | LOC117857440 | -

Genes: LOC117844562, LOC117853299, LOC117843611, lcl_NC_048264.1_prot_XP_034580152.1_2732, LOC117838479, lcl_NC_048271.1_prot_XP_034573833.1_1243, At1g05610, At1g27680, At2g21590, At4g39210, At5g19220, lcl_NC_048264.1_prot_XP_034582296.1_1949, lcl_NC_048268.1_prot_XP_034599622.1_1394, LOC117837881, LOC117838981, LOC117851816, LOC117852547, LOC117863422, At1g69830, At2g32290, At3g23920, At4g00490, At4g15210, At4g17090, At5g18670, LOC117845412, At3g46970, LOC117837638, LOC117857080, LOC117853823, LOC117857440, Potri.006G199800, Potri.008G013300, Potri.016G066100, Potri.018G124700, Potri.018G025100, Potri.006G064300, Potri.017G057800, Potri.013G095500, Potri.001G317600

Subsystem: Starch and sucrose metabolism